AGORA2 Enterococcus faecalis TX0017: Heme synthesis
Organism: Enterococcus faecalis TX0017
7 reactions and 2 genes.

1. Ferrochelatase, Cytosol
   Fe2+ + Protoporphyrin → 2 proton + Protoheme  (cytosol)
   Genes: HMPREF9500_RS07885

2. glutamate-1-semialdehyde aminotransferase, EC 5.4.3.8
   L-Glutamate 1-semialdehyde ⇌ 5-Amino-4-oxopentanoate  (cytosol)

3. Porphobilinogen Synthase, EC 4.2.1.24
   2 5-Amino-4-oxopentanoate → 2 Water + proton + Porphobilinogen  (cytosol)

4. Hydroxymethylbilane Synthase, EC 2.5.1.61, 4.3.1.8
   Water + 4 Porphobilinogen → Hydroxymethylbilane + 4 Ammonium  (cytosol)

5. Uroporphyrinogen-Iii Synthase, EC 4.2.1.75
   Hydroxymethylbilane → Water + Uroporphyrinogen III  (cytosol)

6. Uroporphyrinogen Decarboxylase (Uroporphyrinogen Iii), EC 4.1.1.37
   4 proton + Uroporphyrinogen III → 4 Carbon dioxide + Coproporphyrinogen III  (cytosol)

7. Coproporphyrinogen Oxidase (O2 Required), EC 1.3.3.3
   Coproporphyrinogen III + 2 proton + O2 → 2 Carbon dioxide + 2 Water + Protoporphyrinogen IX  (cytosol)
   Genes: HMPREF9500_RS03880

Genes: HMPREF9500_RS03880, HMPREF9500_RS07885